Folate metabolism in Brevibacillus agri 5 2
Subsystem of AGORA2 Brevibacillus agri 5 2, a genome-scale metabolic model of Brevibacillus agri 5 2, version 2.01. It holds 25 reactions and 24 genes.

1. 4-amino-4-deoxychorismate synthase, EC 2.6.1.85
   chorismate + L-glutamine => 4-amino-4-deoxychorismate + L-glutamate  (cytosol)
   Genes: (g.240096.CDS.586 or g.240096.CDS.3587) or g.240096.CDS.586 or g.240096.CDS.701

2. 4-aminobenzoate synthase, EC 4.1.3.38
   4-amino-4-deoxychorismate => 4-Aminobenzoate + proton + Pyruvate  (cytosol)
   Genes: g.240096.CDS.174

3. dihydropteroate synthase, EC 2.5.1.15
   2-Amino-4-hydroxy-6-hydroxymethyl-7,8-dihydropteridine + 4-Aminobenzoate => Dihydropteroate + Water  (cytosol)
   Genes: g.240096.CDS.161

4. dihydrofolate synthase, EC 6.3.2.12
   ATP + Dihydropteroate + L-glutamate => ADP + 7,8-Dihydrofolate + proton + hydrogenphosphate  (cytosol)
   Genes: g.240096.CDS.3141 and g.240096.CDS.3141

5. dihydrofolate reductase, EC 1.5.1.3
   7,8-Dihydrofolate + Nicotinamide adenine dinucleotide phosphate <=> Folate + Nicotinamide adenine dinucleotide phosphate - reduced  (cytosol)
   Genes: g.240096.CDS.1094

6. Dihydrofolate Reductase, EC 1.5.1.3
   7,8-Dihydrofolate + proton + Nicotinamide adenine dinucleotide phosphate - reduced <=> Nicotinamide adenine dinucleotide phosphate + 5,6,7,8-Tetrahydrofolate  (cytosol)
   Genes: g.240096.CDS.1094

7. TetrahydrofolateL-glutamate gamma-ligase (ADP-forming), EC 6.3.2.17
   ATP + L-glutamate + 5,6,7,8-Tetrahydrofolate => ADP + proton + hydrogenphosphate + Tetrahydrofolyl-[Glu](2)  (cytosol)
   Genes: g.240096.CDS.3141 and g.240096.CDS.3141

8. Formate-Tetrahydrofolate Ligase, EC 6.3.2.17
   ATP + Formate + 5,6,7,8-Tetrahydrofolate => 10-Formyltetrahydrofolate + ADP + hydrogenphosphate  (cytosol)
   Genes: g.240096.CDS.3041

9. Folylpolyglutamate Synthetase (10Fthf), EC 6.3.2.17
   10-Formyltetrahydrofolate + ATP + 4 L-glutamate => 10-formyltetrahydrofolate-[Glu](5) + ADP + 3 Water + proton + hydrogenphosphate  (cytosol)
   Genes: g.240096.CDS.3141 and g.240096.CDS.3141

10. formyltetrahydrofolate deformylase, EC 3.5.1.10
   10-Formyltetrahydrofolate + Water => Formate + proton + 5,6,7,8-Tetrahydrofolate  (cytosol)
   Genes: g.240096.CDS.4034 or g.240096.CDS.815

11. Glutamate formiminotransferase (EC 2.1.2.5) @ Glutamate formyltransferase
   5-Formiminotetrahydrofolate + L-glutamate <=> N-Formimidoyl-L-glutamate + proton + 5,6,7,8-Tetrahydrofolate  (cytosol)
   Genes: g.240096.CDS.1850

12. Glycine Cleavage System, EC 2.1.2.10
   Glycine + Nicotinamide adenine dinucleotide + 5,6,7,8-Tetrahydrofolate => Carbon dioxide + 5,10-Methylenetetrahydrofolate + Nicotinamide adenine dinucleotide - reduced + Ammonium  (cytosol)
   Genes: g.240096.CDS.1190

13. methylenetetrahydrofolate reductase NADPH2, EC 1.5.1.20
   5-Methyltetrahydrofolate + Nicotinamide adenine dinucleotide phosphate <=> 2 proton + 5,10-Methylenetetrahydrofolate + Nicotinamide adenine dinucleotide phosphate - reduced  (cytosol)
   Genes: g.240096.CDS.5353

14. Methylenetetrahydrofolate Dehydrogenase (NADP), EC 1.5.1.5
   5,10-Methylenetetrahydrofolate + Nicotinamide adenine dinucleotide phosphate <=> 5,10-Methenyltetrahydrofolate + Nicotinamide adenine dinucleotide phosphate - reduced  (cytosol)
   Genes: g.240096.CDS.832 and g.240096.CDS.832

15. aminomethyltransferase
   5-formyltetrahydrofolate(2-) + proton <=> Water + 5,10-Methenyltetrahydrofolate  (cytosol)
   Genes: g.240096.CDS.1190

16. Methenyltetrahydrofolate Cyclohydrolase, EC 3.5.4.9
   Water + 5,10-Methenyltetrahydrofolate <=> 10-Formyltetrahydrofolate + proton  (cytosol)
   Genes: g.240096.CDS.3041 or (g.240096.CDS.832 and g.240096.CDS.832)

17. dihydropteroate synthase, EC 2.5.1.15
   2-Amino-4-hydroxy-6-hydroxymethyl-7,8-dihydropteridine diphosphate + 4-Aminobenzoate => Dihydropteroate + Diphosphate  (cytosol)
   Genes: g.240096.CDS.161

18. alkaline phosphatase (Dihydroneopterin), EC 3.1.3.1
   7,8-dihydroneopterin 3-triphosphate(4-) + 3 Water => Dihydroneopterin + 2 proton + 3 hydrogenphosphate  (cytosol)
   Genes: g.240096.CDS.1077 or g.240096.CDS.4631

19. dihydroneopterin aldolase, EC 4.1.2.25
   Dihydroneopterin => 2-Amino-4-hydroxy-6-hydroxymethyl-7,8-dihydropteridine + glycolaldehyde  (cytosol)
   Genes: g.240096.CDS.59

20. 2-amino-4-hydroxy-6-hydroxymethyldihydropteridine diphosphokinase, EC 2.7.6.3
   2-Amino-4-hydroxy-6-hydroxymethyl-7,8-dihydropteridine + ATP => 2-Amino-4-hydroxy-6-hydroxymethyl-7,8-dihydropteridine diphosphate + AMP + proton  (cytosol)
   Genes: g.240096.CDS.880

21. 5-Formethyltetrahydrofolate Cyclo-Ligase, EC 6.3.3.2
   5-formyltetrahydrofolate(2-) + ATP => ADP + 5,10-Methenyltetrahydrofolate + hydrogenphosphate  (cytosol)
   Genes: g.240096.CDS.2253

22. GTP 7, 8-8, 9-Dihydrolase, EC 3.5.4.16
   GTP + Water => Formamidopyrimidine nucleoside triphosphate  (cytosol)
   Genes: g.240096.CDS.233 or (g.240096.CDS.13 or g.240096.CDS.846 or g.240096.CDS.1233 or g.240096.CDS.4576)

23. Formamidopyrimidine Nucleoside Triphosphate 7, 8-8, 9-Dihydrolase, EC 3.5.4.16
   Formamidopyrimidine nucleoside triphosphate + Water => 2,5-Diaminopyrimidine nucleoside triphosphate + Formate + proton  (cytosol)
   Genes: g.240096.CDS.233 or (g.240096.CDS.1233 or g.240096.CDS.13 or g.240096.CDS.846 or g.240096.CDS.4576)

24. GTP 7, 8-8, 9-Dihydrolase, EC 3.5.4.16
   2,5-Diaminopyrimidine nucleoside triphosphate => 2,5-Diamino-6-(5-triphosphoryl-3,4-trihydroxy-2-oxopentyl)- amino-4-oxopyrimidine  (cytosol)
   Genes: g.240096.CDS.233 or (g.240096.CDS.1233 or g.240096.CDS.846 or g.240096.CDS.13 or g.240096.CDS.4576)

25. 2-Amino-4-Hydroxy-6- (Erythro-1, 2, 3-Trihydroxypropyl) Dihydropteridine Triphosphate 7, 8-8, 9-Dihydrolase, EC 3.5.4.16
   7,8-dihydroneopterin 3-triphosphate(4-) + Water => 2,5-Diamino-6-(5-triphosphoryl-3,4-trihydroxy-2-oxopentyl)- amino-4-oxopyrimidine  (cytosol)
   Genes: g.240096.CDS.233 or (g.240096.CDS.4576 or g.240096.CDS.846 or g.240096.CDS.13 or g.240096.CDS.1233)